One subsystem of iML1515_predicted_GECKO (SchubertP/DeleteriousGenes), a genome-scale metabolic model of Escherichia coli str. K-12 substr. MG1655: 2194 reactions and 6 genes (part 11 of 13).

1687. DCMP transport via diffusion (extracellular to periplasm) (iso3)
   DCMP [extracellular space] + 0.334795 Outer membrane porin N [extracellular space] => DCMP [periplasm]
   Genes: ompN

1688. DCMP transport via diffusion (extracellular to periplasm) (iso3) (rev)
   DCMP [periplasm] + 0.334795 Outer membrane porin N [extracellular space] => DCMP [extracellular space]
   Genes: ompN

1689. DCMP transport via diffusion (extracellular to periplasm) (iso4)
   DCMP [extracellular space] + 0.107305 Outer membrane porin C [extracellular space] => DCMP [periplasm]
   Genes: ompC

1690. DCMP transport via diffusion (extracellular to periplasm) (iso4) (rev)
   DCMP [periplasm] + 0.107305 Outer membrane porin C [extracellular space] => DCMP [extracellular space]
   Genes: ompC

1691. DGMP transport via diffusion (extracellular to periplasm) (iso1)
   DGMP [extracellular space] + 0.406454 Outer membrane porin PhoE [extracellular space] => DGMP [periplasm]
   Genes: phoE

1692. DGMP transport via diffusion (extracellular to periplasm) (iso1) (rev)
   DGMP [periplasm] + 0.406454 Outer membrane porin PhoE [extracellular space] => DGMP [extracellular space]
   Genes: phoE

1693. DGMP transport via diffusion (extracellular to periplasm) (iso2)
   DGMP [extracellular space] + 0.104553 Outer membrane porin F [extracellular space] => DGMP [periplasm]
   Genes: ompF

1694. DGMP transport via diffusion (extracellular to periplasm) (iso2) (rev)
   DGMP [periplasm] + 0.104553 Outer membrane porin F [extracellular space] => DGMP [extracellular space]
   Genes: ompF

1695. DGMP transport via diffusion (extracellular to periplasm) (iso3)
   DGMP [extracellular space] + 0.334795 Outer membrane porin N [extracellular space] => DGMP [periplasm]
   Genes: ompN

1696. DGMP transport via diffusion (extracellular to periplasm) (iso3) (rev)
   DGMP [periplasm] + 0.334795 Outer membrane porin N [extracellular space] => DGMP [extracellular space]
   Genes: ompN

1697. DGMP transport via diffusion (extracellular to periplasm) (iso4)
   DGMP [extracellular space] + 0.107305 Outer membrane porin C [extracellular space] => DGMP [periplasm]
   Genes: ompC

1698. DGMP transport via diffusion (extracellular to periplasm) (iso4) (rev)
   DGMP [periplasm] + 0.107305 Outer membrane porin C [extracellular space] => DGMP [extracellular space]
   Genes: ompC

1699. DTMP transport via diffusion (extracellular to periplasm) (iso1)
   DTMP [extracellular space] + 0.406454 Outer membrane porin PhoE [extracellular space] => DTMP [periplasm]
   Genes: phoE

1700. DTMP transport via diffusion (extracellular to periplasm) (iso1) (rev)
   DTMP [periplasm] + 0.406454 Outer membrane porin PhoE [extracellular space] => DTMP [extracellular space]
   Genes: phoE

1701. DTMP transport via diffusion (extracellular to periplasm) (iso2)
   DTMP [extracellular space] + 0.104553 Outer membrane porin F [extracellular space] => DTMP [periplasm]
   Genes: ompF

1702. DTMP transport via diffusion (extracellular to periplasm) (iso2) (rev)
   DTMP [periplasm] + 0.104553 Outer membrane porin F [extracellular space] => DTMP [extracellular space]
   Genes: ompF

1703. DTMP transport via diffusion (extracellular to periplasm) (iso3)
   DTMP [extracellular space] + 0.334795 Outer membrane porin N [extracellular space] => DTMP [periplasm]
   Genes: ompN

1704. DTMP transport via diffusion (extracellular to periplasm) (iso3) (rev)
   DTMP [periplasm] + 0.334795 Outer membrane porin N [extracellular space] => DTMP [extracellular space]
   Genes: ompN

1705. DTMP transport via diffusion (extracellular to periplasm) (iso4)
   DTMP [extracellular space] + 0.107305 Outer membrane porin C [extracellular space] => DTMP [periplasm]
   Genes: ompC

1706. DTMP transport via diffusion (extracellular to periplasm) (iso4) (rev)
   DTMP [periplasm] + 0.107305 Outer membrane porin C [extracellular space] => DTMP [extracellular space]
   Genes: ompC

1707. O-Acetyl-L-serine transport via diffusion (extracellular to periplasm) (iso1)
   O-Acetyl-L-serine [extracellular space] + 0.406454 Outer membrane porin PhoE [extracellular space] => O-Acetyl-L-serine [periplasm]
   Genes: phoE

1708. O-Acetyl-L-serine transport via diffusion (extracellular to periplasm) (iso1) (rev)
   O-Acetyl-L-serine [periplasm] + 0.406454 Outer membrane porin PhoE [extracellular space] => O-Acetyl-L-serine [extracellular space]
   Genes: phoE

1709. O-Acetyl-L-serine transport via diffusion (extracellular to periplasm) (iso2)
   O-Acetyl-L-serine [extracellular space] + 0.0777086 Outer membrane porin F [extracellular space] => O-Acetyl-L-serine [periplasm]
   Genes: ompF

1710. O-Acetyl-L-serine transport via diffusion (extracellular to periplasm) (iso2) (rev)
   O-Acetyl-L-serine [periplasm] + 0.0777086 Outer membrane porin F [extracellular space] => O-Acetyl-L-serine [extracellular space]
   Genes: ompF

1711. O-Acetyl-L-serine transport via diffusion (extracellular to periplasm) (iso3)
   O-Acetyl-L-serine [extracellular space] + 0.334795 Outer membrane porin N [extracellular space] => O-Acetyl-L-serine [periplasm]
   Genes: ompN

1712. O-Acetyl-L-serine transport via diffusion (extracellular to periplasm) (iso3) (rev)
   O-Acetyl-L-serine [periplasm] + 0.334795 Outer membrane porin N [extracellular space] => O-Acetyl-L-serine [extracellular space]
   Genes: ompN

1713. O-Acetyl-L-serine transport via diffusion (extracellular to periplasm) (iso4)
   O-Acetyl-L-serine [extracellular space] + 0.0766462 Outer membrane porin C [extracellular space] => O-Acetyl-L-serine [periplasm]
   Genes: ompC

1714. O-Acetyl-L-serine transport via diffusion (extracellular to periplasm) (iso4) (rev)
   O-Acetyl-L-serine [periplasm] + 0.0766462 Outer membrane porin C [extracellular space] => O-Acetyl-L-serine [extracellular space]
   Genes: ompC

1715. D-alanyl-D-alanine (DalaDala) transport via diffusion (extracellular to periplasm) (iso1)
   D-Alanyl-D-alanine [extracellular space] + 0.406454 Outer membrane porin PhoE [extracellular space] => D-Alanyl-D-alanine [periplasm]
   Genes: phoE

1716. D-alanyl-D-alanine (DalaDala) transport via diffusion (extracellular to periplasm) (iso1) (rev)
   D-Alanyl-D-alanine [periplasm] + 0.406454 Outer membrane porin PhoE [extracellular space] => D-Alanyl-D-alanine [extracellular space]
   Genes: phoE

1717. D-alanyl-D-alanine (DalaDala) transport via diffusion (extracellular to periplasm) (iso2)
   D-Alanyl-D-alanine [extracellular space] + 0.0777086 Outer membrane porin F [extracellular space] => D-Alanyl-D-alanine [periplasm]
   Genes: ompF

1718. D-alanyl-D-alanine (DalaDala) transport via diffusion (extracellular to periplasm) (iso2) (rev)
   D-Alanyl-D-alanine [periplasm] + 0.0777086 Outer membrane porin F [extracellular space] => D-Alanyl-D-alanine [extracellular space]
   Genes: ompF

1719. D-alanyl-D-alanine (DalaDala) transport via diffusion (extracellular to periplasm) (iso3)
   D-Alanyl-D-alanine [extracellular space] + 0.334795 Outer membrane porin N [extracellular space] => D-Alanyl-D-alanine [periplasm]
   Genes: ompN

1720. D-alanyl-D-alanine (DalaDala) transport via diffusion (extracellular to periplasm) (iso3) (rev)
   D-Alanyl-D-alanine [periplasm] + 0.334795 Outer membrane porin N [extracellular space] => D-Alanyl-D-alanine [extracellular space]
   Genes: ompN

1721. D-alanyl-D-alanine (DalaDala) transport via diffusion (extracellular to periplasm) (iso4)
   D-Alanyl-D-alanine [extracellular space] + 0.0766462 Outer membrane porin C [extracellular space] => D-Alanyl-D-alanine [periplasm]
   Genes: ompC

1722. D-alanyl-D-alanine (DalaDala) transport via diffusion (extracellular to periplasm) (iso4) (rev)
   D-Alanyl-D-alanine [periplasm] + 0.0766462 Outer membrane porin C [extracellular space] => D-Alanyl-D-alanine [extracellular space]
   Genes: ompC

1723. Malate transport via diffusion (extracellular to periplasm) (iso1)
   L-Malate [extracellular space] + 0.406454 Outer membrane porin PhoE [extracellular space] => L-Malate [periplasm]
   Genes: phoE

1724. Malate transport via diffusion (extracellular to periplasm) (iso1) (rev)
   L-Malate [periplasm] + 0.406454 Outer membrane porin PhoE [extracellular space] => L-Malate [extracellular space]
   Genes: phoE

1725. Malate transport via diffusion (extracellular to periplasm) (iso2)
   L-Malate [extracellular space] + 0.104553 Outer membrane porin F [extracellular space] => L-Malate [periplasm]
   Genes: ompF

1726. Malate transport via diffusion (extracellular to periplasm) (iso2) (rev)
   L-Malate [periplasm] + 0.104553 Outer membrane porin F [extracellular space] => L-Malate [extracellular space]
   Genes: ompF

1727. Malate transport via diffusion (extracellular to periplasm) (iso3)
   L-Malate [extracellular space] + 0.334795 Outer membrane porin N [extracellular space] => L-Malate [periplasm]
   Genes: ompN

1728. Malate transport via diffusion (extracellular to periplasm) (iso3) (rev)
   L-Malate [periplasm] + 0.334795 Outer membrane porin N [extracellular space] => L-Malate [extracellular space]
   Genes: ompN

1729. Malate transport via diffusion (extracellular to periplasm) (iso4)
   L-Malate [extracellular space] + 0.107305 Outer membrane porin C [extracellular space] => L-Malate [periplasm]
   Genes: ompC

1730. Malate transport via diffusion (extracellular to periplasm) (iso4) (rev)
   L-Malate [periplasm] + 0.107305 Outer membrane porin C [extracellular space] => L-Malate [extracellular space]
   Genes: ompC

1731. Nitrate transport via diffusion (extracellular to periplasm) (iso1)
   Nitrate [extracellular space] + 0.406454 Outer membrane porin PhoE [extracellular space] => Nitrate [periplasm]
   Genes: phoE

1732. Nitrate transport via diffusion (extracellular to periplasm) (iso1) (rev)
   Nitrate [periplasm] + 0.406454 Outer membrane porin PhoE [extracellular space] => Nitrate [extracellular space]
   Genes: phoE

1733. Nitrate transport via diffusion (extracellular to periplasm) (iso2)
   Nitrate [extracellular space] + 0.104553 Outer membrane porin F [extracellular space] => Nitrate [periplasm]
   Genes: ompF

1734. Nitrate transport via diffusion (extracellular to periplasm) (iso2) (rev)
   Nitrate [periplasm] + 0.104553 Outer membrane porin F [extracellular space] => Nitrate [extracellular space]
   Genes: ompF

1735. Nitrate transport via diffusion (extracellular to periplasm) (iso3)
   Nitrate [extracellular space] + 0.334795 Outer membrane porin N [extracellular space] => Nitrate [periplasm]
   Genes: ompN

1736. Nitrate transport via diffusion (extracellular to periplasm) (iso3) (rev)
   Nitrate [periplasm] + 0.334795 Outer membrane porin N [extracellular space] => Nitrate [extracellular space]
   Genes: ompN

1737. Nitrate transport via diffusion (extracellular to periplasm) (iso4)
   Nitrate [extracellular space] + 0.107305 Outer membrane porin C [extracellular space] => Nitrate [periplasm]
   Genes: ompC

1738. Nitrate transport via diffusion (extracellular to periplasm) (iso4) (rev)
   Nitrate [periplasm] + 0.107305 Outer membrane porin C [extracellular space] => Nitrate [extracellular space]
   Genes: ompC

1739. Ribose transport via diffusion (extracellular to periplasm) (iso1)
   D-Ribose [extracellular space] + 0.406454 Outer membrane porin PhoE [extracellular space] => D-Ribose [periplasm]
   Genes: phoE

1740. Ribose transport via diffusion (extracellular to periplasm) (iso1) (rev)
   D-Ribose [periplasm] + 0.406454 Outer membrane porin PhoE [extracellular space] => D-Ribose [extracellular space]
   Genes: phoE

1741. Ribose transport via diffusion (extracellular to periplasm) (iso2)
   D-Ribose [extracellular space] + 0.0777086 Outer membrane porin F [extracellular space] => D-Ribose [periplasm]
   Genes: ompF

1742. Ribose transport via diffusion (extracellular to periplasm) (iso2) (rev)
   D-Ribose [periplasm] + 0.0777086 Outer membrane porin F [extracellular space] => D-Ribose [extracellular space]
   Genes: ompF

1743. Ribose transport via diffusion (extracellular to periplasm) (iso3)
   D-Ribose [extracellular space] + 0.334795 Outer membrane porin N [extracellular space] => D-Ribose [periplasm]
   Genes: ompN

1744. Ribose transport via diffusion (extracellular to periplasm) (iso3) (rev)
   D-Ribose [periplasm] + 0.334795 Outer membrane porin N [extracellular space] => D-Ribose [extracellular space]
   Genes: ompN

1745. Ribose transport via diffusion (extracellular to periplasm) (iso4)
   D-Ribose [extracellular space] + 0.0766462 Outer membrane porin C [extracellular space] => D-Ribose [periplasm]
   Genes: ompC

1746. Ribose transport via diffusion (extracellular to periplasm) (iso4) (rev)
   D-Ribose [periplasm] + 0.0766462 Outer membrane porin C [extracellular space] => D-Ribose [extracellular space]
   Genes: ompC

1747. Thiamine transport via diffusion (extracellular to periplasm) (iso1)
   Thiamin [extracellular space] + 0.406454 Outer membrane porin PhoE [extracellular space] => Thiamin [periplasm]
   Genes: phoE

1748. Thiamine transport via diffusion (extracellular to periplasm) (iso1) (rev)
   Thiamin [periplasm] + 0.406454 Outer membrane porin PhoE [extracellular space] => Thiamin [extracellular space]
   Genes: phoE

1749. Thiamine transport via diffusion (extracellular to periplasm) (iso2)
   Thiamin [extracellular space] + 0.104553 Outer membrane porin F [extracellular space] => Thiamin [periplasm]
   Genes: ompF

1750. Thiamine transport via diffusion (extracellular to periplasm) (iso2) (rev)
   Thiamin [periplasm] + 0.104553 Outer membrane porin F [extracellular space] => Thiamin [extracellular space]
   Genes: ompF

1751. Thiamine transport via diffusion (extracellular to periplasm) (iso3)
   Thiamin [extracellular space] + 0.334795 Outer membrane porin N [extracellular space] => Thiamin [periplasm]
   Genes: ompN

1752. Thiamine transport via diffusion (extracellular to periplasm) (iso3) (rev)
   Thiamin [periplasm] + 0.334795 Outer membrane porin N [extracellular space] => Thiamin [extracellular space]
   Genes: ompN

1753. Thiamine transport via diffusion (extracellular to periplasm) (iso4)
   Thiamin [extracellular space] + 0.107305 Outer membrane porin C [extracellular space] => Thiamin [periplasm]
   Genes: ompC

1754. Thiamine transport via diffusion (extracellular to periplasm) (iso4) (rev)
   Thiamin [periplasm] + 0.107305 Outer membrane porin C [extracellular space] => Thiamin [extracellular space]
   Genes: ompC

1755. L-xylulose transport via diffusion (extracellular to periplasm) (iso1)
   L-Xylulose [extracellular space] + 0.406454 Outer membrane porin PhoE [extracellular space] => L-Xylulose [periplasm]
   Genes: phoE

1756. L-xylulose transport via diffusion (extracellular to periplasm) (iso1) (rev)
   L-Xylulose [periplasm] + 0.406454 Outer membrane porin PhoE [extracellular space] => L-Xylulose [extracellular space]
   Genes: phoE

1757. L-xylulose transport via diffusion (extracellular to periplasm) (iso2)
   L-Xylulose [extracellular space] + 0.0777086 Outer membrane porin F [extracellular space] => L-Xylulose [periplasm]
   Genes: ompF

1758. L-xylulose transport via diffusion (extracellular to periplasm) (iso2) (rev)
   L-Xylulose [periplasm] + 0.0777086 Outer membrane porin F [extracellular space] => L-Xylulose [extracellular space]
   Genes: ompF

1759. L-xylulose transport via diffusion (extracellular to periplasm) (iso3)
   L-Xylulose [extracellular space] + 0.334795 Outer membrane porin N [extracellular space] => L-Xylulose [periplasm]
   Genes: ompN

1760. L-xylulose transport via diffusion (extracellular to periplasm) (iso3) (rev)
   L-Xylulose [periplasm] + 0.334795 Outer membrane porin N [extracellular space] => L-Xylulose [extracellular space]
   Genes: ompN

1761. L-xylulose transport via diffusion (extracellular to periplasm) (iso4)
   L-Xylulose [extracellular space] + 0.0766462 Outer membrane porin C [extracellular space] => L-Xylulose [periplasm]
   Genes: ompC

1762. L-xylulose transport via diffusion (extracellular to periplasm) (iso4) (rev)
   L-Xylulose [periplasm] + 0.0766462 Outer membrane porin C [extracellular space] => L-Xylulose [extracellular space]
   Genes: ompC

1763. Allose transport via diffusion (extracellular to periplasm) (iso1)
   D-Allose [extracellular space] + 0.406454 Outer membrane porin PhoE [extracellular space] => D-Allose [periplasm]
   Genes: phoE

1764. Allose transport via diffusion (extracellular to periplasm) (iso1) (rev)
   D-Allose [periplasm] + 0.406454 Outer membrane porin PhoE [extracellular space] => D-Allose [extracellular space]
   Genes: phoE

1765. Allose transport via diffusion (extracellular to periplasm) (iso2)
   D-Allose [extracellular space] + 0.0777086 Outer membrane porin F [extracellular space] => D-Allose [periplasm]
   Genes: ompF

1766. Allose transport via diffusion (extracellular to periplasm) (iso2) (rev)
   D-Allose [periplasm] + 0.0777086 Outer membrane porin F [extracellular space] => D-Allose [extracellular space]
   Genes: ompF

1767. Allose transport via diffusion (extracellular to periplasm) (iso3)
   D-Allose [extracellular space] + 0.334795 Outer membrane porin N [extracellular space] => D-Allose [periplasm]
   Genes: ompN

1768. Allose transport via diffusion (extracellular to periplasm) (iso3) (rev)
   D-Allose [periplasm] + 0.334795 Outer membrane porin N [extracellular space] => D-Allose [extracellular space]
   Genes: ompN

1769. Allose transport via diffusion (extracellular to periplasm) (iso4)
   D-Allose [extracellular space] + 0.0766462 Outer membrane porin C [extracellular space] => D-Allose [periplasm]
   Genes: ompC

1770. Allose transport via diffusion (extracellular to periplasm) (iso4) (rev)
   D-Allose [periplasm] + 0.0766462 Outer membrane porin C [extracellular space] => D-Allose [extracellular space]
   Genes: ompC

1771. Dihydroxyphenylacetaldehyde transport via diffusion (extracellular to periplasm) (iso1)
   3,4-Dihydroxyphenylacetaldehyde [extracellular space] + 0.406454 Outer membrane porin PhoE [extracellular space] => 3,4-Dihydroxyphenylacetaldehyde [periplasm]
   Genes: phoE

1772. Dihydroxyphenylacetaldehyde transport via diffusion (extracellular to periplasm) (iso1) (rev)
   3,4-Dihydroxyphenylacetaldehyde [periplasm] + 0.406454 Outer membrane porin PhoE [extracellular space] => 3,4-Dihydroxyphenylacetaldehyde [extracellular space]
   Genes: phoE

1773. Dihydroxyphenylacetaldehyde transport via diffusion (extracellular to periplasm) (iso2)
   3,4-Dihydroxyphenylacetaldehyde [extracellular space] + 0.0777086 Outer membrane porin F [extracellular space] => 3,4-Dihydroxyphenylacetaldehyde [periplasm]
   Genes: ompF

1774. Dihydroxyphenylacetaldehyde transport via diffusion (extracellular to periplasm) (iso2) (rev)
   3,4-Dihydroxyphenylacetaldehyde [periplasm] + 0.0777086 Outer membrane porin F [extracellular space] => 3,4-Dihydroxyphenylacetaldehyde [extracellular space]
   Genes: ompF

1775. Dihydroxyphenylacetaldehyde transport via diffusion (extracellular to periplasm) (iso3)
   3,4-Dihydroxyphenylacetaldehyde [extracellular space] + 0.334795 Outer membrane porin N [extracellular space] => 3,4-Dihydroxyphenylacetaldehyde [periplasm]
   Genes: ompN

1776. Dihydroxyphenylacetaldehyde transport via diffusion (extracellular to periplasm) (iso3) (rev)
   3,4-Dihydroxyphenylacetaldehyde [periplasm] + 0.334795 Outer membrane porin N [extracellular space] => 3,4-Dihydroxyphenylacetaldehyde [extracellular space]
   Genes: ompN

1777. Dihydroxyphenylacetaldehyde transport via diffusion (extracellular to periplasm) (iso4)
   3,4-Dihydroxyphenylacetaldehyde [extracellular space] + 0.0766462 Outer membrane porin C [extracellular space] => 3,4-Dihydroxyphenylacetaldehyde [periplasm]
   Genes: ompC

1778. Dihydroxyphenylacetaldehyde transport via diffusion (extracellular to periplasm) (iso4) (rev)
   3,4-Dihydroxyphenylacetaldehyde [periplasm] + 0.0766462 Outer membrane porin C [extracellular space] => 3,4-Dihydroxyphenylacetaldehyde [extracellular space]
   Genes: ompC

1779. L-proline transport via diffusion (extracellular to periplasm) (iso1)
   L-Proline [extracellular space] + 0.406454 Outer membrane porin PhoE [extracellular space] => L-Proline [periplasm]
   Genes: phoE

1780. L-proline transport via diffusion (extracellular to periplasm) (iso1) (rev)
   L-Proline [periplasm] + 0.406454 Outer membrane porin PhoE [extracellular space] => L-Proline [extracellular space]
   Genes: phoE

1781. L-proline transport via diffusion (extracellular to periplasm) (iso2)
   L-Proline [extracellular space] + 0.0777086 Outer membrane porin F [extracellular space] => L-Proline [periplasm]
   Genes: ompF

1782. L-proline transport via diffusion (extracellular to periplasm) (iso2) (rev)
   L-Proline [periplasm] + 0.0777086 Outer membrane porin F [extracellular space] => L-Proline [extracellular space]
   Genes: ompF

1783. L-proline transport via diffusion (extracellular to periplasm) (iso3)
   L-Proline [extracellular space] + 0.334795 Outer membrane porin N [extracellular space] => L-Proline [periplasm]
   Genes: ompN

1784. L-proline transport via diffusion (extracellular to periplasm) (iso3) (rev)
   L-Proline [periplasm] + 0.334795 Outer membrane porin N [extracellular space] => L-Proline [extracellular space]
   Genes: ompN

1785. L-proline transport via diffusion (extracellular to periplasm) (iso4)
   L-Proline [extracellular space] + 0.0766462 Outer membrane porin C [extracellular space] => L-Proline [periplasm]
   Genes: ompC

1786. L-proline transport via diffusion (extracellular to periplasm) (iso4) (rev)
   L-Proline [periplasm] + 0.0766462 Outer membrane porin C [extracellular space] => L-Proline [extracellular space]
   Genes: ompC

1787. 2,3-diaminopropionate transport via diffusion (iso1)
   2,3-diaminopropionate [extracellular space] + 0.406454 Outer membrane porin PhoE [extracellular space] => 2,3-diaminopropionate [periplasm]
   Genes: phoE

1788. 2,3-diaminopropionate transport via diffusion (iso1) (rev)
   2,3-diaminopropionate [periplasm] + 0.406454 Outer membrane porin PhoE [extracellular space] => 2,3-diaminopropionate [extracellular space]
   Genes: phoE

1789. 2,3-diaminopropionate transport via diffusion (iso2)
   2,3-diaminopropionate [extracellular space] + 0.104553 Outer membrane porin F [extracellular space] => 2,3-diaminopropionate [periplasm]
   Genes: ompF

1790. 2,3-diaminopropionate transport via diffusion (iso2) (rev)
   2,3-diaminopropionate [periplasm] + 0.104553 Outer membrane porin F [extracellular space] => 2,3-diaminopropionate [extracellular space]
   Genes: ompF

1791. 2,3-diaminopropionate transport via diffusion (iso3)
   2,3-diaminopropionate [extracellular space] + 0.334795 Outer membrane porin N [extracellular space] => 2,3-diaminopropionate [periplasm]
   Genes: ompN

1792. 2,3-diaminopropionate transport via diffusion (iso3) (rev)
   2,3-diaminopropionate [periplasm] + 0.334795 Outer membrane porin N [extracellular space] => 2,3-diaminopropionate [extracellular space]
   Genes: ompN

1793. 2,3-diaminopropionate transport via diffusion (iso4)
   2,3-diaminopropionate [extracellular space] + 0.107305 Outer membrane porin C [extracellular space] => 2,3-diaminopropionate [periplasm]
   Genes: ompC

1794. 2,3-diaminopropionate transport via diffusion (iso4) (rev)
   2,3-diaminopropionate [periplasm] + 0.107305 Outer membrane porin C [extracellular space] => 2,3-diaminopropionate [extracellular space]
   Genes: ompC

1795. Guanosine transport via diffusion (extracellular to periplasm) (iso1)
   Guanosine [extracellular space] + 0.406454 Outer membrane porin PhoE [extracellular space] => Guanosine [periplasm]
   Genes: phoE

1796. Guanosine transport via diffusion (extracellular to periplasm) (iso1) (rev)
   Guanosine [periplasm] + 0.406454 Outer membrane porin PhoE [extracellular space] => Guanosine [extracellular space]
   Genes: phoE

1797. Guanosine transport via diffusion (extracellular to periplasm) (iso2)
   Guanosine [extracellular space] + 0.0777086 Outer membrane porin F [extracellular space] => Guanosine [periplasm]
   Genes: ompF

1798. Guanosine transport via diffusion (extracellular to periplasm) (iso2) (rev)
   Guanosine [periplasm] + 0.0777086 Outer membrane porin F [extracellular space] => Guanosine [extracellular space]
   Genes: ompF

1799. Guanosine transport via diffusion (extracellular to periplasm) (iso3)
   Guanosine [extracellular space] + 0.334795 Outer membrane porin N [extracellular space] => Guanosine [periplasm]
   Genes: ompN

1800. Guanosine transport via diffusion (extracellular to periplasm) (iso3) (rev)
   Guanosine [periplasm] + 0.334795 Outer membrane porin N [extracellular space] => Guanosine [extracellular space]
   Genes: ompN

1801. Guanosine transport via diffusion (extracellular to periplasm) (iso4)
   Guanosine [extracellular space] + 0.0766462 Outer membrane porin C [extracellular space] => Guanosine [periplasm]
   Genes: ompC

1802. Guanosine transport via diffusion (extracellular to periplasm) (iso4) (rev)
   Guanosine [periplasm] + 0.0766462 Outer membrane porin C [extracellular space] => Guanosine [extracellular space]
   Genes: ompC

1803. D-sorbitol transport via diffusion (extracellular to periplasm) (iso1)
   D-Sorbitol [extracellular space] + 0.406454 Outer membrane porin PhoE [extracellular space] => D-Sorbitol [periplasm]
   Genes: phoE

1804. D-sorbitol transport via diffusion (extracellular to periplasm) (iso1) (rev)
   D-Sorbitol [periplasm] + 0.406454 Outer membrane porin PhoE [extracellular space] => D-Sorbitol [extracellular space]
   Genes: phoE

1805. D-sorbitol transport via diffusion (extracellular to periplasm) (iso2)
   D-Sorbitol [extracellular space] + 0.0777086 Outer membrane porin F [extracellular space] => D-Sorbitol [periplasm]
   Genes: ompF

1806. D-sorbitol transport via diffusion (extracellular to periplasm) (iso2) (rev)
   D-Sorbitol [periplasm] + 0.0777086 Outer membrane porin F [extracellular space] => D-Sorbitol [extracellular space]
   Genes: ompF

1807. D-sorbitol transport via diffusion (extracellular to periplasm) (iso3)
   D-Sorbitol [extracellular space] + 0.334795 Outer membrane porin N [extracellular space] => D-Sorbitol [periplasm]
   Genes: ompN

1808. D-sorbitol transport via diffusion (extracellular to periplasm) (iso3) (rev)
   D-Sorbitol [periplasm] + 0.334795 Outer membrane porin N [extracellular space] => D-Sorbitol [extracellular space]
   Genes: ompN

1809. D-sorbitol transport via diffusion (extracellular to periplasm) (iso4)
   D-Sorbitol [extracellular space] + 0.0766462 Outer membrane porin C [extracellular space] => D-Sorbitol [periplasm]
   Genes: ompC

1810. D-sorbitol transport via diffusion (extracellular to periplasm) (iso4) (rev)
   D-Sorbitol [periplasm] + 0.0766462 Outer membrane porin C [extracellular space] => D-Sorbitol [extracellular space]
   Genes: ompC

1811. Formate transport via diffusion (extracellular to periplasm) (iso1)
   Formate [extracellular space] + 0.406454 Outer membrane porin PhoE [extracellular space] => Formate [periplasm]
   Genes: phoE

1812. Formate transport via diffusion (extracellular to periplasm) (iso1) (rev)
   Formate [periplasm] + 0.406454 Outer membrane porin PhoE [extracellular space] => Formate [extracellular space]
   Genes: phoE

1813. Formate transport via diffusion (extracellular to periplasm) (iso2)
   Formate [extracellular space] + 0.104553 Outer membrane porin F [extracellular space] => Formate [periplasm]
   Genes: ompF

1814. Formate transport via diffusion (extracellular to periplasm) (iso2) (rev)
   Formate [periplasm] + 0.104553 Outer membrane porin F [extracellular space] => Formate [extracellular space]
   Genes: ompF

1815. Formate transport via diffusion (extracellular to periplasm) (iso3)
   Formate [extracellular space] + 0.334795 Outer membrane porin N [extracellular space] => Formate [periplasm]
   Genes: ompN

1816. Formate transport via diffusion (extracellular to periplasm) (iso3) (rev)
   Formate [periplasm] + 0.334795 Outer membrane porin N [extracellular space] => Formate [extracellular space]
   Genes: ompN

1817. Formate transport via diffusion (extracellular to periplasm) (iso4)
   Formate [extracellular space] + 0.107305 Outer membrane porin C [extracellular space] => Formate [periplasm]
   Genes: ompC

1818. Formate transport via diffusion (extracellular to periplasm) (iso4) (rev)
   Formate [periplasm] + 0.107305 Outer membrane porin C [extracellular space] => Formate [extracellular space]
   Genes: ompC

1819. Glucose transport via diffusion (extracellular to periplasm) (iso1)
   D-Glucose [extracellular space] + 0.406454 Outer membrane porin PhoE [extracellular space] => D-Glucose [periplasm]
   Genes: phoE

1820. Glucose transport via diffusion (extracellular to periplasm) (iso1) (rev)
   D-Glucose [periplasm] + 0.406454 Outer membrane porin PhoE [extracellular space] => D-Glucose [extracellular space]
   Genes: phoE

1821. Glucose transport via diffusion (extracellular to periplasm) (iso2)
   D-Glucose [extracellular space] + 0.0777086 Outer membrane porin F [extracellular space] => D-Glucose [periplasm]
   Genes: ompF

1822. Glucose transport via diffusion (extracellular to periplasm) (iso2) (rev)
   D-Glucose [periplasm] + 0.0777086 Outer membrane porin F [extracellular space] => D-Glucose [extracellular space]
   Genes: ompF

1823. Glucose transport via diffusion (extracellular to periplasm) (iso3)
   D-Glucose [extracellular space] + 0.334795 Outer membrane porin N [extracellular space] => D-Glucose [periplasm]
   Genes: ompN

1824. Glucose transport via diffusion (extracellular to periplasm) (iso3) (rev)
   D-Glucose [periplasm] + 0.334795 Outer membrane porin N [extracellular space] => D-Glucose [extracellular space]
   Genes: ompN

1825. Glucose transport via diffusion (extracellular to periplasm) (iso4)
   D-Glucose [extracellular space] + 0.0766462 Outer membrane porin C [extracellular space] => D-Glucose [periplasm]
   Genes: ompC

1826. Glucose transport via diffusion (extracellular to periplasm) (iso4) (rev)
   D-Glucose [periplasm] + 0.0766462 Outer membrane porin C [extracellular space] => D-Glucose [extracellular space]
   Genes: ompC

1827. Alpha-ketoglutarate transport via diffusion (extracellular to periplasm) (iso1)
   2-Oxoglutarate [extracellular space] + 0.406454 Outer membrane porin PhoE [extracellular space] => 2-Oxoglutarate [periplasm]
   Genes: phoE

1828. Alpha-ketoglutarate transport via diffusion (extracellular to periplasm) (iso1) (rev)
   2-Oxoglutarate [periplasm] + 0.406454 Outer membrane porin PhoE [extracellular space] => 2-Oxoglutarate [extracellular space]
   Genes: phoE

1829. Alpha-ketoglutarate transport via diffusion (extracellular to periplasm) (iso2)
   2-Oxoglutarate [extracellular space] + 0.104553 Outer membrane porin F [extracellular space] => 2-Oxoglutarate [periplasm]
   Genes: ompF

1830. Alpha-ketoglutarate transport via diffusion (extracellular to periplasm) (iso2) (rev)
   2-Oxoglutarate [periplasm] + 0.104553 Outer membrane porin F [extracellular space] => 2-Oxoglutarate [extracellular space]
   Genes: ompF

1831. Alpha-ketoglutarate transport via diffusion (extracellular to periplasm) (iso3)
   2-Oxoglutarate [extracellular space] + 0.334795 Outer membrane porin N [extracellular space] => 2-Oxoglutarate [periplasm]
   Genes: ompN

1832. Alpha-ketoglutarate transport via diffusion (extracellular to periplasm) (iso3) (rev)
   2-Oxoglutarate [periplasm] + 0.334795 Outer membrane porin N [extracellular space] => 2-Oxoglutarate [extracellular space]
   Genes: ompN

1833. Alpha-ketoglutarate transport via diffusion (extracellular to periplasm) (iso4)
   2-Oxoglutarate [extracellular space] + 0.107305 Outer membrane porin C [extracellular space] => 2-Oxoglutarate [periplasm]
   Genes: ompC

1834. Alpha-ketoglutarate transport via diffusion (extracellular to periplasm) (iso4) (rev)
   2-Oxoglutarate [periplasm] + 0.107305 Outer membrane porin C [extracellular space] => 2-Oxoglutarate [extracellular space]
   Genes: ompC

1835. Allantoin transport via diffusion (extracellular to periplasm) (iso1)
   Allantoin [extracellular space] + 0.406454 Outer membrane porin PhoE [extracellular space] => Allantoin [periplasm]
   Genes: phoE

1836. Allantoin transport via diffusion (extracellular to periplasm) (iso1) (rev)
   Allantoin [periplasm] + 0.406454 Outer membrane porin PhoE [extracellular space] => Allantoin [extracellular space]
   Genes: phoE

1837. Allantoin transport via diffusion (extracellular to periplasm) (iso2)
   Allantoin [extracellular space] + 0.0777086 Outer membrane porin F [extracellular space] => Allantoin [periplasm]
   Genes: ompF

1838. Allantoin transport via diffusion (extracellular to periplasm) (iso2) (rev)
   Allantoin [periplasm] + 0.0777086 Outer membrane porin F [extracellular space] => Allantoin [extracellular space]
   Genes: ompF

1839. Allantoin transport via diffusion (extracellular to periplasm) (iso3)
   Allantoin [extracellular space] + 0.334795 Outer membrane porin N [extracellular space] => Allantoin [periplasm]
   Genes: ompN

1840. Allantoin transport via diffusion (extracellular to periplasm) (iso3) (rev)
   Allantoin [periplasm] + 0.334795 Outer membrane porin N [extracellular space] => Allantoin [extracellular space]
   Genes: ompN

1841. Allantoin transport via diffusion (extracellular to periplasm) (iso4)
   Allantoin [extracellular space] + 0.0766462 Outer membrane porin C [extracellular space] => Allantoin [periplasm]
   Genes: ompC

1842. Allantoin transport via diffusion (extracellular to periplasm) (iso4) (rev)
   Allantoin [periplasm] + 0.0766462 Outer membrane porin C [extracellular space] => Allantoin [extracellular space]
   Genes: ompC

1843. L-asparagine transport via diffusion (extracellular to periplasm) (iso1)
   L-Asparagine [extracellular space] + 0.406454 Outer membrane porin PhoE [extracellular space] => L-Asparagine [periplasm]
   Genes: phoE

1844. L-asparagine transport via diffusion (extracellular to periplasm) (iso1) (rev)
   L-Asparagine [periplasm] + 0.406454 Outer membrane porin PhoE [extracellular space] => L-Asparagine [extracellular space]
   Genes: phoE

1845. L-asparagine transport via diffusion (extracellular to periplasm) (iso2)
   L-Asparagine [extracellular space] + 0.0777086 Outer membrane porin F [extracellular space] => L-Asparagine [periplasm]
   Genes: ompF

1846. L-asparagine transport via diffusion (extracellular to periplasm) (iso2) (rev)
   L-Asparagine [periplasm] + 0.0777086 Outer membrane porin F [extracellular space] => L-Asparagine [extracellular space]
   Genes: ompF

1847. L-asparagine transport via diffusion (extracellular to periplasm) (iso3)
   L-Asparagine [extracellular space] + 0.334795 Outer membrane porin N [extracellular space] => L-Asparagine [periplasm]
   Genes: ompN

1848. L-asparagine transport via diffusion (extracellular to periplasm) (iso3) (rev)
   L-Asparagine [periplasm] + 0.334795 Outer membrane porin N [extracellular space] => L-Asparagine [extracellular space]
   Genes: ompN

1849. L-asparagine transport via diffusion (extracellular to periplasm) (iso4)
   L-Asparagine [extracellular space] + 0.0766462 Outer membrane porin C [extracellular space] => L-Asparagine [periplasm]
   Genes: ompC

1850. L-asparagine transport via diffusion (extracellular to periplasm) (iso4) (rev)
   L-Asparagine [periplasm] + 0.0766462 Outer membrane porin C [extracellular space] => L-Asparagine [extracellular space]
   Genes: ompC

1851. Propanal transport via diffusion (extracellular to periplasm) (iso1)
   Propanal [extracellular space] + 0.406454 Outer membrane porin PhoE [extracellular space] => Propanal [periplasm]
   Genes: phoE

1852. Propanal transport via diffusion (extracellular to periplasm) (iso1) (rev)
   Propanal [periplasm] + 0.406454 Outer membrane porin PhoE [extracellular space] => Propanal [extracellular space]
   Genes: phoE

1853. Propanal transport via diffusion (extracellular to periplasm) (iso2)
   Propanal [extracellular space] + 0.0777086 Outer membrane porin F [extracellular space] => Propanal [periplasm]
   Genes: ompF

1854. Propanal transport via diffusion (extracellular to periplasm) (iso2) (rev)
   Propanal [periplasm] + 0.0777086 Outer membrane porin F [extracellular space] => Propanal [extracellular space]
   Genes: ompF

1855. Propanal transport via diffusion (extracellular to periplasm) (iso3)
   Propanal [extracellular space] + 0.334795 Outer membrane porin N [extracellular space] => Propanal [periplasm]
   Genes: ompN

1856. Propanal transport via diffusion (extracellular to periplasm) (iso3) (rev)
   Propanal [periplasm] + 0.334795 Outer membrane porin N [extracellular space] => Propanal [extracellular space]
   Genes: ompN

1857. Propanal transport via diffusion (extracellular to periplasm) (iso4)
   Propanal [extracellular space] + 0.0766462 Outer membrane porin C [extracellular space] => Propanal [periplasm]
   Genes: ompC

1858. Propanal transport via diffusion (extracellular to periplasm) (iso4) (rev)
   Propanal [periplasm] + 0.0766462 Outer membrane porin C [extracellular space] => Propanal [extracellular space]
   Genes: ompC

1859. Calcium (Ca+2) transport via diffusion (extracellular to periplasm) (iso1), EC 3.6.3.8
   Calcium [extracellular space] + 0.406454 Outer membrane porin PhoE [extracellular space] => Calcium [periplasm]
   Genes: phoE

Subsystem: Transport, Outer Membrane Porin